One subsystem of Lactobacillus reuteri DSM 20016 (Tjmoutinho/Lactobacillus), a genome-scale metabolic model of Limosilactobacillus reuteri subsp. reuteri JCM 1112 = DSM 20016: 7 reactions and 4 genes.
The model file names no subsystems; reactions are grouped by the subsystem or pathway that their identifiers have in BiGG, VMH, KEGG or MetaCyc, so a group may be only a fragment of its pathway.

1. N6-Acetyl-LL-2,6-diaminoheptanedioate amidohydrolase, EC 3.5.1.47
   H2O + N-acetyl-LL-2,6-diaminopimelate <-> Acetate + LL-2,6-Diaminopimelate  (cytosol)
   Genes: 557436_._4_._peg_._629

2. LL-2,6-Diaminoheptanedioate 2-epimerase, EC 5.1.1.7
   LL-2,6-Diaminopimelate <-> meso-2,6-Diaminopimelate  (cytosol)
   Genes: 557436_._4_._peg_._625

3. meso-2,6-diaminoheptanedioate carboxy-lyase (L-lysine-forming), EC 4.1.1.20
   H+ + meso-2,6-Diaminopimelate <-> CO2 + L-Lysine  (cytosol)
   Genes: 557436_._4_._peg_._627

4. UDP-N-acetylmuramoyl-L-alanyl-D-glutamate:(L)-meso-2,6-diaminoheptanedioate gamma-ligase (ADP-forming), EC 6.3.2.13
   ATP + meso-2,6-Diaminopimelate + UDP-N-acetylmuramoyl-L-alanyl-D-glutamate -> ADP + Phosphate + H+ + UDP-N-acetylmuramoyl-L-alanyl-D-gamma-glutamyl-meso-2-6-diaminopimelate  (cytosol)

5. UDP-N-acetylmuramoyl-L-alanyl-D-glutamyl-meso-2,6-diaminoheptanedioate:D-alanyl-D-alanine ligase(ADP-forming), EC 6.3.2.10, 6.3.2.15
   ATP + Ala-Ala + UDP-N-acetylmuramoyl-L-alanyl-D-gamma-glutamyl-meso-2-6-diaminopimelate -> ADP + Phosphate + H+ + UDP-N-acetylmuramoyl-L-alanyl-D-glutamyl-6-carboxy-L-lysyl-D-alanyl- D-alanine  (cytosol)

6. rxn03012, EC 3.5.99.-
   L-2-Amino-6-oxopimelate -> H2O + H+ + tetrahydrodipicolinate  (cytosol)

7. Acetyl-CoA:L-2,3,4,5-tetrahydrodipicolinate N2-acetyltransferase, EC 2.3.1.89
   H2O + Acetyl-CoA + tetrahydrodipicolinate <-> CoA + L-2-Acetamido-6-oxopimelate  (cytosol)
   Genes: 557436_._4_._peg_._628

Subsystem: Lysine biosynthesis